One subsystem of Methanobrevibacter smithii ATCC 35061 (vivarium-collective/Rebekahs_Rotation_Project), a genome-scale metabolic model of Methanobrevibacter smithii ATCC 35061: 99 reactions and 27 genes.

reaction | equation | compartment | EC | gene rule | PMID
Demand for ATP, Cytosolic | ATP + H2O → ADP + H+ + phosphate | cytoplasm | - | none (spontaneous) | -
DNA replication | → DNA replication | cytoplasm | - | (peg.116 and peg.642 and peg.713 and peg.796) or (peg.59 and peg.642 and peg.713 and peg.796) | -
Protein biosynthesis | → Protein biosynthesis | cytoplasm | - | peg.1099 and peg.1170 and peg.1179 and peg.1212 and peg.1229 and peg.1234 and peg.1250 and peg.1336 and peg.1445 and peg.1471 and peg.159 and peg.1699 and peg.219 and peg.271 and peg.278 and peg.280 and peg.290 and peg.511 and peg.616 and peg.73 | -
RNA transcription | → RNA transcription | cytoplasm | - | peg.178 and peg.799 | -
Boundary reactions, extracellular, both ways: 12-Dehydrocholate; chenodeoxycholate; acetate; acetaldehyde; Adenosine; Adenosylcobalamin; D-alanine; L-alanine; L-alanyl-L-aspartate; L-alanyl-L-glutamine; L-alanyl-L-glutamate; L-alanylglycine; L-alanyl-L-histidine; L-alanyl-L-leucine; L-alanyl-L-threonine; L-asparagine; L-aspartate(1-); Biotin; calcium(2+); Cob(I)alamin; Cob(II)alamin; Cadmium; L-cysteinylglycine; Methane; Cholate; chorismate; Chloride; carbon dioxide; Co2+; Cu2+; L-cysteine; glycochenodeoxycholate; ethanol; formaldehyde; Fe2+; Fe3+; Formate; glycocholate; L-glutamine; L-glutamate(1-); Glycine; Glycyl-L-asparagine; Glycyl-L-aspartate; Gly-Cys; Glycyl-L-glutamine; Glycyl-L-glutamate; Glycylleucine; Glycyl-L-methionine; Glycylphenylalanine; Glycylproline; Glycyl-L-tyrosine; proton; Hydrogen; Water; Bicarbonate; Hg2+; L-histidine; Hypoxanthine; Indole; potassium; L-leucine; L-lysinium(1+); methanol; L-methionine; L-methionyl-L-alanine; magnesium; Mn2+; Molybdate; Sodium; Nicotinate; Ammonium; Nitrate; O2; Lead; L-phenylalanine; hydrogenphosphate; (R)-Pantothenate; L-proline; pyruvate; sulfate; Spermidine; Succinate; Taurine; taurocholate; taurochenodeoxycholate; Thiamin; L-threonine; L-tryptophan; L-tyrosine; uracil; Urea; Uridine; Zinc.
Boundary reactions, cytoplasm, both ways: Produced biomass; 5,6-Dimethylbenzimidazole.

Genes: peg.116, peg.642, peg.713, peg.796, peg.59, peg.1099, peg.1170, peg.1179, peg.1212, peg.1229, peg.1234, peg.1250, peg.1336, peg.1445, peg.1471, peg.159, peg.1699, peg.219, peg.271, peg.278, peg.280, peg.290, peg.511, peg.616, peg.73, peg.178, peg.799

Subsystem: Exchange/demand reaction